One subsystem of TRUNC_100 (petemeng/metagenomics-best-practices), a genome-scale metabolic model of an organism or community that the file does not name: 26 reactions and 8 genes.

1. (S)-malate:NAD+ oxidoreductase, EC 1.1.1.37
   NAD + L-Malate <=> H+ + NADH + Oxaloacetate  (cytosol)
   Genes: TRUNC_100__k141_49171_18
   KEGG R00342; MetaNetX MNXR101439

2. acetyl-CoA:oxaloacetate C-acetyltransferase (thioester-hydrolysing), EC 2.3.3.3, 2.3.3.16, 2.3.3.1
   H2O + Acetyl-CoA + Oxaloacetate => H+ + CoA + Citrate  (cytosol)
   Genes: TRUNC_100__k141_3299_28
   KEGG R00351; MetaNetX MNXR96920

3. citrate hydroxymutase, EC 4.2.1.3
   Citrate <=> Isocitrate  (cytosol)
   Genes: TRUNC_100__k141_29181_40
   KEGG R01324; MetaNetX MNXR95384

4. Isocitrate:NADP+ oxidoreductase (decarboxylating), EC 1.1.1.42
   NADP + Isocitrate => CO2 + NADPH + 2-Oxoglutarate  (cytosol)
   Genes: TRUNC_100__k141_38121_10
   KEGG R00267; MetaNetX MNXR100781

5. Isocitrate:NADP+ oxidoreductase (decarboxylating), EC 1.1.1.42
   NADP + Isocitrate <=> H+ + NADPH + Oxalosuccinate  (cytosol)
   Genes: TRUNC_100__k141_38121_10
   KEGG R01899; MetaNetX MNXR105340

6. oxalosuccinate carboxy-lyase (2-oxoglutarate-forming), EC 1.1.1.42
   H+ + Oxalosuccinate => CO2 + 2-Oxoglutarate  (cytosol)
   Genes: TRUNC_100__k141_38121_10
   KEGG R00268; MetaNetX MNXR105305

7. Isocitrate:NADP+ oxidoreductase, EC 1.1.1.42
   NADP + D-threo-Isocitric acid <=> H+ + NADPH + Oxalosuccinate  (cytosol)
   Genes: TRUNC_100__k141_38121_10

8. Isocitrate:NADP+ oxidoreductase, EC 1.1.1.42
   NADP + D-erythro-Isocitric acid <=> H+ + NADPH + Oxalosuccinate  (cytosol)
   Genes: TRUNC_100__k141_38121_10

9. isocitrate hydro-lyase (cis-aconitate-forming), EC 4.2.1.3
   Isocitrate <=> H2O + cis-Aconitate  (cytosol)
   Genes: TRUNC_100__k141_29181_40
   KEGG R01900; MetaNetX MNXR95387

10. citrate hydro-lyase (cis-aconitate-forming), EC 4.2.1.3
   Citrate <=> H2O + cis-Aconitate  (cytosol)
   Genes: TRUNC_100__k141_29181_40
   KEGG R01325; MetaNetX MNXR95386

11. isocitrate hydro-lyase (cis-aconitate-forming), EC 4.2.1.3
   D-threo-Isocitric acid <=> H2O + cis-Aconitate  (cytosol)
   Genes: TRUNC_100__k141_29181_40

12. isocitrate hydro-lyase (cis-aconitate-forming), EC 4.2.1.3
   D-erythro-Isocitric acid <=> H2O + cis-Aconitate  (cytosol)
   Genes: TRUNC_100__k141_29181_40

13. citrate hydroxymutase, EC 4.2.1.3
   Citrate <=> D-threo-Isocitric acid  (cytosol)
   Genes: TRUNC_100__k141_29181_40

14. Isocitrate:NADP+ oxidoreductase (decarboxylating), EC 1.1.1.42
   NADP + D-threo-Isocitric acid => CO2 + NADPH + 2-Oxoglutarate  (cytosol)
   Genes: TRUNC_100__k141_38121_10

15. citrate hydroxymutase, EC 4.2.1.3
   Citrate <=> D-erythro-Isocitric acid  (cytosol)
   Genes: TRUNC_100__k141_29181_40

16. Isocitrate:NADP+ oxidoreductase (decarboxylating), EC 1.1.1.42
   NADP + D-erythro-Isocitric acid => CO2 + NADPH + 2-Oxoglutarate  (cytosol)
   Genes: TRUNC_100__k141_38121_10

17. Succinate-semialdehyde:NADP+ oxidoreductase, EC 1.2.1.79
   H2O + NADP + 4-Oxobutanoate => 2 H+ + NADPH + Succinate  (cytosol)
   Genes: TRUNC_100__k141_48685_4
   KEGG R00714; MetaNetX MNXR104541

18. fumarate reductase complex (i.e. FRD, involved in anaerobic respiration, repressed in aerobic respiration), EC 1.3.5.1
   Succinate + Ubiquinone-8 => Fumarate + Ubiquinol-8  (cytosol)
   Genes: TRUNC_100__k141_16170_11 or TRUNC_100__k141_29874_34

19. (S)-malate hydro-lyase (fumarate-forming), EC 4.2.1.2
   L-Malate <=> H2O + Fumarate  (cytosol)
   Genes: TRUNC_100__k141_22112_12
   KEGG R01082; MetaNetX MNXR99705

20. fumarate reductase, EC 1.3.5.1
   Fumarate + Menaquinol 8 => Succinate + Menaquinone 8  (cytosol)
   Genes: TRUNC_100__k141_16170_11 or TRUNC_100__k141_29874_34

21. Succinic dehydrogenase, EC 1.3.5.1
   Succinate + Ubiquinone-6 => Fumarate + Ubiquinol-6  (cytosol)
   Genes: TRUNC_100__k141_16170_11 or TRUNC_100__k141_29874_34

22. fumarate reductase, EC 1.3.5.1
   Fumarate + 2-Demethylmenaquinol 8 => Succinate + 2-Demethylmenaquinone 8  (cytosol)
   Genes: TRUNC_100__k141_16170_11 or TRUNC_100__k141_29874_34

23. succinate dehydrogenase (menaquinol 7:0 proton), EC 1.3.5.1
   Fumarate [cytosol] + mql7 [extracellular space] <=> Succinate [cytosol] + Menaquinone 7 [extracellular space]
   Genes: TRUNC_100__k141_16170_11 or TRUNC_100__k141_29874_34

24. fumarate reductase, EC 1.3.5.1
   Fumarate + Menaquinol6 => Succinate + Menaquinone6  (cytosol)
   Genes: TRUNC_100__k141_16170_11 or TRUNC_100__k141_29874_34

25. succinate dehydrogenase (methylmenaquinol 7: 0proton), EC 1.3.5.1
   Fumarate [cytosol] + methymenaquinol 7 [extracellular space] => Succinate [cytosol] + methylmenaquinone 7 [extracellular space]
   Genes: TRUNC_100__k141_16170_11 or TRUNC_100__k141_29874_34

26. 3-(3,5-Diiodo-4-hydroxyphenyl)lactate:NAD+ oxidoreductase, EC 1.1.1.37
   NAD + 3-(3,5-Diiodo-4-hydroxyphenyl)lactate <=> H+ + NADH + 3,5-Diiodo-4-hydroxyphenylpyruvate  (cytosol)
   Genes: TRUNC_100__k141_49171_18
   KEGG R03431; MetaNetX MNXR108165

Subsystem: TCA cycle IV (2-oxoglutarate decarboxylase)